# Cardiolipin Biosynthesis CL(i-13:0/a-15:0/i-24:0/a-25:0) (SMP0055895, PW056812)

Organism: Homo sapiens
Category: Disease

## Steps
1. NADH + Dihydroxyacetone phosphate + Hydrogen Ion => NAD + Glycerol 3-phosphate; catalyst: Glycerol-3-phosphate dehydrogenase [NAD(+)], cytoplasmic (GPD1)
2. Isotridecanoyl-CoA + Glycerol 3-phosphate => Coenzyme A + LPA(i-13:0/0:0); catalyst: Glycerol-3-phosphate acyltransferase 1, mitochondrial (GPAM)
3. LPA(i-13:0/0:0) + Anteisopentadecanoyl-CoA => Coenzyme A + PA(i-13:0/a-15:0); catalyst: 1-acyl-sn-glycerol-3-phosphate acyltransferase epsilon (AGPAT5)
4. Cytidine triphosphate + PA(i-13:0/a-15:0) => CDP-DG(i-13:0/a-15:0) + Pyrophosphate; catalyst: Phosphatidate cytidylyltransferase 2 (CDS2); EC 2.7.7.41
5. CDP-DG(i-13:0/a-15:0) + Glycerol 3-phosphate => PGP(i-13:0/a-15:0) + Cytidine monophosphate; catalyst: CDP-diacylglycerol--glycerol-3-phosphate 3-phosphatidyltransferase, mitochondrial (PGS1); EC 2.7.8.5
6. PGP(i-13:0/a-15:0) + Water => PG(i-13:0/a-15:0) + Phosphate; catalyst: Phosphatidylglycerophosphatase and protein-tyrosine phosphatase 1 (PTPMT1)
7. CDP-DG(i-24:0/a-25:0) + PG(i-13:0/a-15:0) => Cytidine monophosphate + CL(i-13:0/a-15:0/i-24:0/a-25:0); catalyst: Cardiolipin synthase (CRLS1)

## Linked pathways
Glycolysis via Dihydroxyacetone phosphate

## Proteins
Phosphatidate cytidylyltransferase 2 (CDS2, O95674); Cardiolipin synthase (CRLS1, Q9UJA2); CDP-diacylglycerol--glycerol-3-phosphate 3-phosphatidyltransferase, mitochondrial (PGS1, Q32NB8); Glycerol-3-phosphate acyltransferase 1, mitochondrial (GPAM, Q9HCL2); Glycerol-3-phosphate dehydrogenase [NAD(+)], cytoplasmic (GPD1, P21695); Phosphatidylglycerophosphatase and protein-tyrosine phosphatase 1 (PTPMT1, Q8WUK0); 1-acyl-sn-glycerol-3-phosphate acyltransferase epsilon (AGPAT5, Q9NUQ2)

## Metabolites
Anteisopentadecanoyl-CoA; CDP-DG(i-13:0/a-15:0); CDP-DG(i-24:0/a-25:0); CL(i-13:0/a-15:0/i-24:0/a-25:0); Coenzyme A; Cytidine monophosphate; Cytidine triphosphate; Dihydroxyacetone phosphate; Glycerol 3-phosphate; Hydrogen Ion; Isotridecanoyl-CoA; LPA(i-13:0/0:0); NAD; NADH; PA(i-13:0/a-15:0); PG(i-13:0/a-15:0); PGP(i-13:0/a-15:0); Phosphate; Pyrophosphate; Water

## Description
Cardiolipin (CL) is an important component of the inner mitochondrial membrane where it constitutes about 20% of the total lipid composition. It is essential for the optimal function of numerous enzymes that are involved in mitochondrial energy metabolism. (Wikipedia) Cardiolipin biosynthesis occurs mainly in the mitochondria, but there also exists an alternative synthesis route for CDP-diacylglycerol that takes place in the endoplasmic reticulum. This second route may supplement this pathway. All membrane-localized enzymes are coloured dark green in the image. First, dihydroxyacetone phosphate (or glycerone phosphate) from glycolysis is used by the cytosolic enzyme glycerol-3-phosphate dehydrogenase [NAD(+)] to synthesize sn-glycerol 3-phosphate. Second, the mitochondrial outer membrane enzyme glycerol-3-phosphate acyltransferase esterifies an acyl-group to the sn-1 position of sn-glycerol 3-phosphate to form 1-acyl-sn-glycerol 3-phosphate (lysophosphatidic acid or LPA). Third, the enzyme 1-acyl-sn-glycerol-3-phosphate acyltransferase converts LPA into phosphatidic acid (PA or 1,2-diacyl-sn-glycerol 3-phosphate) by esterifying an acyl-group to the sn-2 position of the glycerol backbone. PA is then transferred to the inner mitochondrial membrane to continue cardiolipin synthesis. Fourth, magnesium-dependent phosphatidate cytidylyltransferase catalyzes the conversion of PA into CDP-diacylglycerol. Fifth, CDP-diacylglycerol--glycerol-3-phosphate 3-phosphatidyltransferase synthesizes phosphatidylglycerophosphate (PGP). Sixth, phosphatidylglycerophosphatase and protein-tyrosine phosphatase dephosphorylates PGP to form phosphatidylglycerol (PG). Last, cardiolipin synthase catalyzes the synthesis of cardiolipin by transferring a phosphatidyl group from a second CDP-diacylglycerol to PG. It requires a divalent metal cation cofactor. Newly synthesized cardiolipins undergo remodeling, a process carried out by the enzyme tafazzin. A mutated tafazzin gene disrupts this post-synthetic remodeling and causes Barth syndrome (BTHS), an X-linked human disease (PMID: 16973164). BTHS patients seem to lack acyl specificity and consequently, many potential cardiolipin species can exist (PMID: 16226238).

## References
PMID 16678169, PMID 21173190, PMID 22409430, PMID 18238778, PMID 16460752, PMID 24549054, PMID 7772607, PMID 14702039, PMID 17974005